One subsystem of 1249615.4 (emmamglass/PATHGENN), a genome-scale metabolic model of Mycobacterium tuberculosis K: 22 reactions and 17 genes.
The model file names no subsystems; reactions are grouped by the subsystem or pathway that their identifiers have in BiGG, VMH, KEGG or MetaCyc, so a group may be only a fragment of its pathway.
Identifiers like dal:Dalk_2094 are KEGG genes, often of other species, which seem to stand in for this genome's matching genes.

- L-1-Lysophosphatidylethanolamine + H2O <-> Glycerophosphoethanolamine + Carboxylic acid + H+ in the cytosol. L-2-Lysophosphatidylethanolamine aldehydohydrolase (EC 3.1.1.5), encoded by dal:Dalk_2094 or aym:YM304_37040.
- L-2-Lysophosphatidylethanolamine + H2O <-> Carboxylic acid + H+ + Glycerophosphoethanolamine in the cytosol. 1-Acyl-sn-glycero-3-phosphoethanolamine aldehydohydrolase (EC 3.1.1.5), encoded by dal:Dalk_2094 or aym:YM304_37040.
- 2-Lysolecithin + H2O <-> Carboxylic acid + H+ + Glycerophosphocholine in the cytosol. 2-Lysophosphatidylcholine Acylhydrolase (EC 3.1.1.5), encoded by dal:Dalk_2094 or aym:YM304_37040.
- 3-Lysolecithin + H2O <-> Glycerophosphocholine + H+ + Fatty acid in the cytosol. 2-Acyl-sn-glycero-3-phosphocholine acylhydrolase (EC 3.1.1.5), encoded by dal:Dalk_2094 or aym:YM304_37040.
- H2O + Glycerophosphocholine -> Choline + H+ + Glycerol-3-phosphate in the cytosol. Sn-Glycero-3-Phosphocholine Glycerophosphohydrolase (EC 3.1.4.2, 3.1.4.46), encoded by mte:CCDC5079_0295 or mtb:TBMG_01705.
- Phosphatidylglycerol + H2O <-> Glycerol-3-phosphate + H+ + 1,2-Diacyl-sn-glycerol in the cytosol. Phosphatidylglycerol cholinephosphohydrolase (EC 3.1.4.3), encoded by mtl:CCDC5180_2145 or mtu:Rv2349c or mtf:TBFG_12374.
- Glycerol-3-phosphate + CDP-diacylglycerol <-> Phosphatidylglycerophosphate + CMP + H+ in the cytosol. CDPdiacylglycerol:sn-glycerol-3-phosphate 3-phosphatidyltransferase (EC 2.7.8.5), encoded by mte:CCDC5079_2410 or mte:CCDC5079_2520.
- FAD + Glycerol-3-phosphate <-> Glycerone-phosphate + FADH2 in the cytosol. RXN-6841 (EC 1.1.5.3, 1.1.99.5), encoded by mtu:Rv2249c.
- NAD + Glycerol-3-phosphate <-> NADH + H+ + Glycerone-phosphate in the cytosol. 1.1.1.8-RXN (EC 1.1.1.94), encoded by mtb:TBMG_00569.
- NADP + Glycerol-3-phosphate <-> NADPH + H+ + Glycerone-phosphate in the cytosol. Glycerol-3-Phosphate Dehydrogenase (Nad(P)+)-(Nadp) (EC 1.1.1.94), encoded by mtb:TBMG_00569.
- CTP + Glycerol-3-phosphate <-> CDPglycerol + PPi in the cytosol. CTP:sn-glycerol-3-phosphate cytidylyltransferase (EC 2.7.7.39), no gene assigned.
- Phosphatidylethanolamine + H2O <-> Phosphoethanolamine + H+ + 1,2-Diacyl-sn-glycerol in the cytosol. Phosphatidylethanolamine Ethanolaminephosphohydrolase (EC 3.1.4.3), encoded by mtl:CCDC5180_2145 or mtu:Rv2349c or mtf:TBFG_12374.
- Lecithin + H2O <-> H+ + Choline + 1,2-diacyl-sn-glycerol 3-phosphate in the cytosol. Phosphatidylcholine phosphatidohydrolase (EC 3.1.4.4), encoded by mej:Q7A_425.
- H2O + CDP-diacylglycerol <-> CMP + 2 H+ + 1,2-diacyl-sn-glycerol 3-phosphate in the cytosol. CDPdiacylglycerol phosphatidylhydrolase (EC 3.6.1.26), encoded by mtl:CCDC5180_2090.
- H2O + Phosphatidylethanolamine <-> H+ + Aminoethanol + 1,2-diacyl-sn-glycerol 3-phosphate in the cytosol. Phosphatidylethanolamine phosphatidohydrolase (EC 3.1.4.4), encoded by mej:Q7A_425.
- H2O + Glycerophosphoethanolamine -> Aminoethanol + H+ + Glycerol-3-phosphate in the cytosol. Glycerophosphodiester phosphodiesterase (Glycerophosphoethanolamine) (EC 3.1.4.2, 3.1.4.46), encoded by mte:CCDC5079_0295 or mtb:TBMG_01705.
- CDP-diacylglycerol + Phosphatidylglycerol <-> Cardiolipin + CMP + H+ in the cytosol. Cdp-Diacylglycerol:Phosphatidylglycerol 3-Phosphatidyltransferase (EC 2.7.8.-), encoded by mtu:Rv1822.
- 2 Phosphatidylglycerol <-> Glycerol + Cardiolipin in the cytosol. cardiolipin synthase (EC 2.7.8.-), encoded by xph:XppCFBP6546_13635.
- ps_BS + H+ <-> CO2 + Phosphatidylethanolamine in the cytosol. Phsophatidyl-L-serine carboxy-lyase (EC 4.1.1.65), encoded by mtu:Rv0437c.
- S-Adenosyl-L-methionine + Phosphatidylethanolamine <-> Phosphatidyl-N-methylethanolamine + S-Adenosyl-homocysteine + H+ in the cytosol. S-Adenosyl-L-methionine:phosphatidylethanolamine N-methyltransferase (EC 2.1.1.17), encoded by cbab:SMCB_0498.
- Phosphatidyl-N-dimethylethanolamine + S-Adenosyl-L-methionine <-> S-Adenosyl-homocysteine + H+ + Lecithin in the cytosol. S-Adenosyl-L-Methionine:Phosphatidyl-N-Dimethylethanolamine N-Methyltransferase (EC 2.1.1.71), encoded by cbab:SMCB_0498.
- S-Adenosyl-L-methionine + Phosphatidyl-N-methylethanolamine <-> S-Adenosyl-homocysteine + H+ + Phosphatidyl-N-dimethylethanolamine in the cytosol. Phosphatidyl-N-Methylethanolamine N-Methyltransferase (EC 2.1.1.71), encoded by cbab:SMCB_0498.

Genes: dal:Dalk_2094, aym:YM304_37040, mtl:CCDC5180_2145, mtu:Rv2349c, mtf:TBFG_12374, mtu:Rv1822, mtl:CCDC5180_2090, mte:CCDC5079_0295, mtb:TBMG_01705, mte:CCDC5079_2410, mte:CCDC5079_2520, mtu:Rv2249c, mtb:TBMG_00569, mej:Q7A_425, mtu:Rv0437c, cbab:SMCB_0498, xph:XppCFBP6546_13635

Subsystem: Glycerophospholipid metabolism